One subsystem of Path2Models BMID000000142637, a genome-scale metabolic model of Streptomyces sp. PAMC26508: 7 reactions and 13 genes.
The model assigns no subsystems; reactions are grouped by the KEGG pathway of their KEGG reaction, so a group may be only a fragment of its pathway. Arrows are two-way because the pipeline did not curate directions.

- H2O + L-glutamine zwitterion <-> NH4(+) + L-glutamate in the intracellular. L-Glutamine amidohydrolase (EC 1.4.1.13, 1.4.7.1, 3.5.1.2, 3.5.1.38, 4.3.3.6, 6.3.5.4, 6.3.5.5), encoded by F750_0569 or F750_1405 or F750_2053 or F750_2063 or F750_2099.
- H2O + NAD(+) + L-glutamate <-> H(+) + NADH(2-) + NH4(+) + 2-oxoglutarate in the intracellular. L-glutamate:NAD+ oxidoreductase (deaminating) (EC 1.4.1.2, 1.4.1.3, 1.4.1.4), encoded by F750_2819 or F750_6244 or F750_4484 or F750_1875 or F750_1876.
- H2O + NADP(+) + L-glutamate <-> H(+) + NH4(+) + 2-oxoglutarate + NADPH in the intracellular. L-Glutamate:NADP+ oxidoreductase (deaminating) (EC 1.4.1.13, 1.4.1.2, 1.4.1.3, 1.4.1.4), encoded by F750_6244 or F750_4484 or F750_1875 or F750_1876 or F750_2819.
- NH4(+) + D-glutamate <-> D-glutamine + H2O in the intracellular. D-Glutamine amidohydrolase (EC 3.5.1.2, 3.5.1.35, 3.5.1.38), encoded by F750_0569.
- L-glutamate <-> D-glutamate in the intracellular. glutamate racemase (EC 5.1.1.3), encoded by F750_0798.
- H(+) + ADP + phosphate + UDP-N-acetylmuramoyl-L-alanyl-D-glutamate(4-) <-> UDP-N-acetylmuramoyl-L-alaninate(3-) + ATP + D-glutamate in the intracellular. UDP-N-acetylmuramoyl-L-alanine:D-glutamate ligase(ADP-forming) (EC 6.3.2.9), encoded by F750_1947.
- H(+) + UDP-N-acetylmuramoyl-L-alaninate(3-) + ADP + phosphate <-> ATP + L-alanine zwitterion + UDP-N-acetyl-alpha-D-muramate in the intracellular. UDP-N-acetylmuramate:L-alanine ligase (ADP-forming) (EC 6.3.2.8), encoded by F750_5641.

Genes: F750_2819, F750_6244, F750_4484, F750_1875, F750_1876, F750_0569, F750_1405, F750_2053, F750_2063, F750_2099, F750_5641, F750_1947, F750_0798

Subsystem: D-Glutamine and D-glutamate metabolism